model_synecho (BioSystemsUM/biomeneco): Alanine, aspartate and glutamate metabolism
Organism: an organism or community that the file does not name
21 reactions and 31 genes.

1. (S)-1-Pyrroline-5-carboxylate + NADP+ + 2 H2O <=> L-Glutamate + NADPH + H+ (R00708__cytop), EC 1.2.1.88
   NADP+ + (S)-1-Pyrroline-5-carboxylate + 2 H2O ⇌ NADPH + L-Glutamate + H+  (cytoplasmic)
   Genes: WP_010872989.1

2. beta-D-Fructose 6-phosphate + L-Glutamine <=> D-Glucosamine 6-phosphate + L-Glutamate (R00768__cytop), EC 2.6.1.16
   L-Glutamine + beta-D-Fructose 6-phosphate ⇌ D-Glucosamine 6-phosphate + L-Glutamate  (cytoplasmic)
   Genes: WP_010871357.1

3. L-Glutamine + 5-Phospho-alpha-D-ribose 1-diphosphate + H2O => 5-Phosphoribosylamine + Diphosphate + L-Glutamate (R01072__cytop), EC 2.4.2.14
   5-Phosphoribosylamine + Diphosphate + L-Glutamate → L-Glutamine + 5-Phospho-alpha-D-ribose 1-diphosphate + H2O  (cytoplasmic)
   Genes: WP_010873361.1

4. 2 ATP + H2O + HCO3- + L-Glutamine => Orthophosphate + 2 ADP + L-Glutamate + 2 H+ + Carbamoyl phosphate (R00575__cytop), EC 6.3.5.5
   L-Glutamine + 2 ATP + H2O + HCO3- → 2 ADP + Orthophosphate + L-Glutamate + Carbamoyl phosphate + 2 H+  (cytoplasmic)
   Genes: WP_010874177.1 or WP_010873630.1 or WP_010871540.1

5. 2 L-Glutamate + NAD+ <=> L-Glutamine + 2-Oxoglutarate + NADH + H+ (R00093__cytop), EC 1.4.1.14
   NAD+ + 2 L-Glutamate ⇌ L-Glutamine + NADH + 2-Oxoglutarate + H+  (cytoplasmic)
   Genes: WP_010871407.1

6. L-Glutamate + NADP+ + H2O <=> 2-Oxoglutarate + Ammonia + NADPH + H+ (R00248__cytop), EC 1.4.1.4, 1.4.1.13, 1.4.1.3
   NADP+ + L-Glutamate + H2O ⇌ NADPH + Ammonia + 2-Oxoglutarate + H+  (cytoplasmic)
   Genes: WP_010873980.1

7. L-Aspartate + 2-Oxoglutarate <=> Oxaloacetate + L-Glutamate (R00355__cytop), EC 2.6.1.1
   L-Aspartate + 2-Oxoglutarate ⇌ Oxaloacetate + L-Glutamate  (cytoplasmic)
   Genes: WP_010873487.1

8. L-Glutamate => 4-Aminobutanoate + CO2 (R00261__cytop), EC 4.1.1.15
   L-Glutamate + H+ → CO2 + 4-Aminobutanoate  (cytoplasmic)
   Genes: WP_010871692.1

9. ATP + L-Glutamate + Ammonia => ADP + Orthophosphate + L-Glutamine (R00253__cytop), EC 6.3.1.2
   Ammonia + ATP + L-Glutamate → L-Glutamine + ADP + Orthophosphate + H+  (cytoplasmic)
   Genes: WP_010873133.1 or WP_010871683.1

10. L-Glutamine + H2O => L-Glutamate + Ammonia (R00256__cytop), EC 6.3.5.2, 6.3.5.5, 6.3.5.4, 4.3.3.6, 3.5.1.38, 1.4.1.13, 2.6.1.123, 3.5.1.2, 6.3.4.2, 4.3.2.10, 1.4.1.14, 1.4.7.1, 6.3.5.13, 2.6.1.85
   L-Glutamine + H2O → Ammonia + L-Glutamate  (cytoplasmic)
   Genes: WP_010874175.1 or WP_010871540.1 or WP_010873437.1 or WP_010873786.1 or WP_010871407.1 or WP_010874177.1 or WP_010872594.1 or WP_010873827.1 or WP_010872921.1 or WP_010873018.1 or WP_010872412.1 or WP_010871646.1 or WP_010873630.1 or WP_010872815.1 or WP_010872412.1 or WP_010873786.1

11. L-Glutamate + NAD+ + H2O <=> 2-Oxoglutarate + Ammonia + NADH + H+ (R00243__cytop), EC 1.4.1.2, 1.4.1.3, 1.4.1.14
   NAD+ + L-Glutamate + H2O ⇌ Ammonia + NADH + 2-Oxoglutarate + H+  (cytoplasmic)
   Genes: WP_010871407.1 or WP_010873980.1

12. (S)-1-Pyrroline-5-carboxylate + NAD+ + 2 H2O <=> L-Glutamate + NADH + H+ (R00707__cytop), EC 1.2.1.88
   (S)-1-Pyrroline-5-carboxylate + NAD+ + 2 H2O ⇌ NADH + L-Glutamate + H+  (cytoplasmic)
   Genes: WP_010872989.1

13. Carbamoyl phosphate + L-Aspartate => Orthophosphate + N-Carbamoyl-L-aspartate (R01397__cytop), EC 2.1.3.2
   L-Aspartate + Carbamoyl phosphate → N-Carbamoyl-L-aspartate + Orthophosphate + H+  (cytoplasmic)
   Genes: WP_010872874.1

14. H2O + Succinate semialdehyde + NADP+ <=> NADPH + Succinate + 2 H+ (R00714__cytop), EC 1.2.1.79, 1.2.1.16
   NADP+ + Succinate semialdehyde + H2O ⇌ NADPH + Succinate + 2 H+  (cytoplasmic)
   Genes: WP_010873318.1

15. L-Alanine + NAD+ + H2O <=> Pyruvate + Ammonia + NADH + H+ (R00396__cytop), EC 1.4.1.1
   L-Alanine + NAD+ + H2O ⇌ Ammonia + NADH + Pyruvate + H+  (cytoplasmic)
   Genes: WP_010871420.1

16. N-Acetyl-L-aspartate + H2O <=> Acetate + L-Aspartate (R00488__cytop), EC 3.5.1.15
   N-Acetyl-L-aspartate + H2O ⇌ Acetate + L-Aspartate  (cytoplasmic)
   Genes: WP_010871867.1

17. ATP + L-Citrulline + L-Aspartate => AMP + Diphosphate + N-(L-Arginino)succinate (R01954__cytop), EC 6.3.4.5
   L-Aspartate + L-Citrulline + ATP → Diphosphate + N-(L-Arginino)succinate + AMP + H+  (cytoplasmic)
   Genes: WP_010874321.1

18. N-(L-Arginino)succinate <=> Fumarate + L-Arginine (R01086__cytop), EC 4.3.2.1
   N-(L-Arginino)succinate ⇌ Fumarate + L-Arginine  (cytoplasmic)
   Genes: WP_010871913.1

19. N6-(1,2-Dicarboxyethyl)-AMP <=> Fumarate + AMP (R01083__cytop), EC 4.3.2.2
   N6-(1,2-Dicarboxyethyl)-AMP ⇌ Fumarate + AMP  (cytoplasmic)
   Genes: WP_010873104.1

20. L-Aspartate + H2O + Oxygen => Oxaloacetate + Ammonia + Hydrogen peroxide (R00357__cytop), EC 1.4.3.16, 1.4.3.2
   Oxygen + L-Aspartate + H2O → Ammonia + Hydrogen peroxide + Oxaloacetate  (cytoplasmic)
   Genes: WP_010874151.1

21. GTP + L-Aspartate + IMP => Orthophosphate + GDP + 2 H+ + N6-(1,2-Dicarboxyethyl)-AMP (R01135__cytop), EC 6.3.4.4
   L-Aspartate + GTP + IMP → Orthophosphate + GDP + 2 H+ + N6-(1,2-Dicarboxyethyl)-AMP  (cytoplasmic)
   Genes: WP_010871948.1